AGORA 1.03 Bifidobacterium longum longum JCM 1217: Pyruvate metabolism
Organism: Bifidobacterium longum longum JCM 1217
13 reactions and 14 genes.

1. aldehyde dehydrogenase (aminoacetaldehyde, nad[c]) (AACGLYDH)
   Aminoacetaldehyde + Water + Nicotinamide adenine dinucleotide ⇌ Glycine + 2 proton + Nicotinamide adenine dinucleotide - reduced  (cytosol)
   Genes: 565042.11.peg.509

2. acetaldehyde dehydrogenase (acetylating) (ACALD), EC 1.2.1.10
   acetaldehyde + Coenzyme A + Nicotinamide adenine dinucleotide ⇌ Acetyl-CoA + proton + Nicotinamide adenine dinucleotide - reduced  (cytosol)
   Genes: 565042.11.peg.1749

3. Acetyl-CoA:carbon-dioxide ligase (ADP-forming) (ACCOACL)
   Acetyl-CoA + Carboxybiotin-carboxyl-carrier protein → Holocarboxylase (biotin covalent bound to Lys residue of apoC) + Malonyl-CoA  (cytosol)
   Genes: 565042.11.peg.1799 and 565042.11.peg.1799

4. phosphotransacetylase (PTAr), EC 2.3.1.8
   Acetyl-CoA + hydrogenphosphate ⇌ Acetyl phosphate + Coenzyme A  (cytosol)
   Genes: 565042.11.peg.671

5. acetate kinase (ACKr), EC 2.7.2.1, 2.7.2.15
   acetate + ATP ⇌ Acetyl phosphate + ADP  (cytosol)
   Genes: 565042.11.peg.670

6. acylphosphatase (2) (ACYP_2), EC 3.6.1.7
   Acetyl phosphate + Water → acetate + proton + hydrogenphosphate  (cytosol)
   Genes: 565042.11.peg.1356

7. 2-Oxogluterate synthase (AKGS)
   carbon dioxide + Nicotinamide adenine dinucleotide - reduced + Succinyl-CoA → 2-Oxoglutarate + Coenzyme A + Nicotinamide adenine dinucleotide  (cytosol)
   Genes: 565042.11.peg.574

8. alcohol dehydrogenase (glycerol) (ALCD19), EC 1.1.1.21, 1.1.1.72
   D-Glyceraldehyde + proton + Nicotinamide adenine dinucleotide - reduced ⇌ Glycerol + Nicotinamide adenine dinucleotide  (cytosol)
   Genes: 565042.11.peg.846 or 565042.11.peg.1749

9. L-Lactate dehydrogenase (ubiquinone) (L_LACD2), EC 1.1.2.3
   (S)-lactate + Ubiquinone-8 → pyruvate + Ubiquinol-8  (cytosol)
   Genes: 565042.11.peg.1148 or 565042.11.peg.1341

10. L-Lactate dehydrogenase, reversible (L_LACDr)
   2 Ferricytochrome c + (S)-lactate ⇌ 2 Ferrocytochrome C + 2 proton + pyruvate  (cytosol)
   Genes: 565042.11.peg.1148 or 565042.11.peg.1341

11. pyruvate formate lyase (PFL), EC 2.3.1.54
   Coenzyme A + pyruvate → Acetyl-CoA + Formate  (cytosol)
   Genes: 565042.11.peg.696 or 565042.11.peg.697

12. L-Lactate dehydrogenase (menaquinone) (L_LACD3), EC 1.1.2.3
   (S)-lactate + Menaquinone 8 → Menaquinol 8 + pyruvate  (cytosol)
   Genes: 565042.11.peg.1148 or 565042.11.peg.1341

13. phosphoenolpyruvate carboxylase, reversible (PPCr)
   proton + Oxaloacetate + hydrogenphosphate ⇌ carbon dioxide + Water + Phosphoenolpyruvate  (cytosol)
   Genes: 565042.11.peg.35 or 565042.11.peg.40

Genes: 565042.11.peg.509, 565042.11.peg.1749, 565042.11.peg.1799, 565042.11.peg.670, 565042.11.peg.1356, 565042.11.peg.574, 565042.11.peg.846, 565042.11.peg.1148, 565042.11.peg.1341, 565042.11.peg.696, 565042.11.peg.697, 565042.11.peg.35, 565042.11.peg.40, 565042.11.peg.671